1720194.0 (lanl/friendlyNets): Pyrimidine metabolism
Organism: Clostridium sp. AT4
49 reactions and 44 genes.
The model file names no subsystems; reactions are grouped by the subsystem or pathway that their identifiers have in BiGG, VMH, KEGG or MetaCyc, so a group may be only a fragment of its pathway.

1. ATP:CMP phosphotransferase, EC 2.7.4.14, 2.7.4.25
   ATP + CMP + H+ <-> ADP + CDP  (cytosol)
   Genes: WP_066548476.1 or WP_066549146.1 or WP_066547630.1 or WP_066550188.1 or WP_066545300.1

2. 2'-Deoxycytidine diphosphate:oxidized-thioredoxin 2'-oxidoreductase, EC 1.17.4.1
   CDP + trdrd -> H2O + dCDP + trdox  (cytosol)
   Genes: WP_066543542.1 or WP_242962918.1

3. ATP:dCMP phosphotransferase, EC 2.7.4.14, 2.7.4.25
   dCMP + ATP + H+ <-> dCDP + ADP  (cytosol)
   Genes: WP_066548476.1 or WP_066549146.1 or WP_066547630.1 or WP_066550188.1 or WP_066545300.1

4. dCTP:cytidine 5'-phosphotransferase, EC 2.7.1.48
   dCTP + Cytidine <-> CMP + H+ + dCDP  (cytosol)
   Genes: WP_066547315.1 or WP_242962996.1

5. dCTP:uridine 5'-phosphotransferase, EC 2.7.1.48
   Uridine + dCTP <-> H+ + UMP + dCDP  (cytosol)
   Genes: WP_066547315.1 or WP_242962996.1

6. dATP:uridine 5'-phosphotransferase, EC 2.7.1.48
   dATP + Uridine <-> dADP + H+ + UMP  (cytosol)
   Genes: WP_066547315.1 or WP_242962996.1

7. Uridine 5'-monophosphate phosphohydrolase, EC 3.1.3.5
   H2O + UMP -> Phosphate + Uridine  (cytosol)
   Genes: WP_066543468.1 or WP_066550498.1

8. dTTP:uridine 5'-phosphotransferase, EC 2.7.1.48
   Uridine + TTP -> H+ + UMP + dTDP  (cytosol)
   Genes: WP_066547315.1 or WP_242962996.1

9. dGTP:uridine 5'-phosphotransferase, EC 2.7.1.48
   dGTP + Uridine <-> H+ + UMP + dGDP  (cytosol)
   Genes: WP_066547315.1 or WP_242962996.1

10. ATP:UMP phosphotransferase, EC 2.7.4.14, 2.7.4.22, 2.7.4.4
   ATP + H+ + UMP <-> ADP + UDP  (cytosol)
   Genes: WP_066548077.1

11. dUTP:uridine 5'-phosphotransferase, EC 2.7.1.48
   Uridine + dUTP <-> H+ + UMP + dUDP  (cytosol)
   Genes: WP_066547315.1 or WP_242962996.1

12. dUTP:cytidine 5'-phosphotransferase, EC 2.7.1.48
   dUTP + Cytidine <-> dUDP + CMP + H+  (cytosol)
   Genes: WP_066547315.1 or WP_242962996.1

13. dGTP:cytidine 5'-phosphotransferase, EC 2.7.1.48
   dGTP + Cytidine <-> CMP + H+ + dGDP  (cytosol)
   Genes: WP_066547315.1 or WP_242962996.1

14. UTP:uridine 5'-phosphotransferase, EC 2.7.1.48
   UTP + Uridine -> UDP + H+ + UMP  (cytosol)
   Genes: WP_066547315.1 or WP_242962996.1

15. Uridine:phosphate alpha-D-ribosyltransferase, EC 2.4.2.2, 2.4.2.3
   Phosphate + Uridine <-> Uracil + Ribose 1-phosphate  (cytosol)
   Genes: WP_066544944.1 or WP_066545185.1 or WP_066545198.1 or WP_066548613.1 or WP_066545186.1 or WP_066545351.1

16. UMP:diphosphate phospho-alpha-D-ribosyltransferase, EC 2.4.2.9
   Uracil + PRPP -> PPi + H+ + UMP  (cytosol)
   Genes: WP_066548698.1

17. deoxyuridine:orthophosphate 2-deoxy-D-ribosyltransferase, EC 2.4.2.1, 2.4.2.23, 2.4.2.3
   Phosphate + Deoxyuridine <-> Uracil + deoxyribose-1-phosphate  (cytosol)
   Genes: WP_066548591.1 or WP_066544952.1

18. dATP:cytidine 5'-phosphotransferase, EC 2.7.1.48
   dATP + Cytidine <-> CMP + H+ + dADP  (cytosol)
   Genes: WP_066547315.1 or WP_242962996.1

19. NADPH:oxidized-thioredoxin oxidoreductase, EC 1.6.4.5, 1.8.1.9
   NADPH + H+ + trdox <-> NADP + trdrd  (cytosol)
   Genes: WP_066550005.1

20. 2'-Deoxyuridine 5'-triphosphate:oxydized-thioredoxin 2'-oxidoreductase, EC 1.17.4.2
   trdrd + CTP -> trdox + H2O + dCTP  (cytosol)
   Genes: WP_066545337.1 or WP_066543607.1 or WP_066543619.1

21. 2'-Deoxyuridine 5'-triphosphate:oxydized-thioredoxin 2'-oxidoreductase, EC 1.17.4.2
   UTP + trdrd -> H2O + dUTP + trdox  (cytosol)
   Genes: WP_066545337.1 or WP_066543607.1 or WP_066543619.1

22. dUTP nucleotidohydrolase, EC 3.6.1.19, 3.6.1.23
   H2O + dUTP -> PPi + 2 H+ + dUMP  (cytosol)
   Genes: WP_066544017.1

23. 2'-Deoxyuridine 5'-monophosphate phosphohydrolase, EC 3.1.3.5
   H2O + dUMP -> Phosphate + Deoxyuridine  (cytosol)
   Genes: WP_066543468.1 or WP_066550498.1

24. 5,10-Methylenetetrahydrofolate:dUMP C-methyltransferase, EC 2.1.1.45
   5-10-Methylenetetrahydrofolate + dUMP -> dTMP + Dihydrofolate  (cytosol)
   Genes: WP_066543628.1

25. Thymidylate 5'-phosphohydrolase, EC 3.1.3.35, 3.1.3.5
   dTMP + H2O -> Thymidine + Phosphate  (cytosol)
   Genes: WP_066543468.1 or WP_066550498.1

26. 2'-Deoxyuridine 5'-diphosphate:oxidized-thioredoxin 2'-oxidoreductase, EC 1.17.4.1
   UDP + trdrd -> H2O + dUDP + trdox  (cytosol)
   Genes: WP_066543542.1 or WP_242962918.1

27. ATP:CDP phosphotransferase, EC 2.7.4.6
   ATP + CDP -> ADP + CTP  (cytosol)

28. 2'-Deoxycytidine 5'-monophosphate phosphohydrolase, EC 3.1.3.-, 3.1.3.5
   H2O + dCMP -> Deoxycytidine + Phosphate  (cytosol)
   Genes: WP_066543468.1 or WP_066550498.1

29. Deoxycytidine aminohydrolase, EC 3.5.4.14, 3.5.4.5
   H2O + H+ + Deoxycytidine -> Deoxyuridine + NH3  (cytosol)
   Genes: WP_066550818.1

30. Cytosine aminohydrolase, EC 3.5.4.1
   Cytosine + H2O + H+ -> Uracil + NH3  (cytosol)
   Genes: WP_066544700.1

31. dCMP aminohydrolase, EC 3.5.4.12
   H2O + H+ + dCMP -> dUMP + NH3  (cytosol)
   Genes: WP_066545737.1

32. (S)-Dihydroorotate amidohydrolase, EC 3.5.2.3
   S-Dihydroorotate + H2O <-> N-Carbamoyl-L-aspartate + H+  (cytosol)
   Genes: WP_081422855.1

33. 2',3'-Cyclic CMP 3'-nucleotidohydrolase, EC 3.1.4.16
   2',3'-Cyclic CMP + H2O -> 3'-CMP + H+  (cytosol)
   Genes: WP_066549421.1

34. Cytidine-5'-monophosphate phosphohydrolase, EC 3.1.3.5, 3.1.3.91
   H2O + CMP -> Phosphate + Cytidine  (cytosol)
   Genes: WP_066543468.1 or WP_066550498.1

35. dTTP:cytidine 5'-phosphotransferase, EC 2.7.1.48
   TTP + Cytidine -> CMP + H+ + dTDP  (cytosol)
   Genes: WP_066547315.1 or WP_242962996.1

36. Cytidine aminohydrolase, EC 3.5.4.5
   H2O + H+ + Cytidine -> NH3 + Uridine  (cytosol)
   Genes: WP_066550818.1

37. 2',3'-Cyclic UMP 3'-nucleotidohydrolase, EC 3.1.4.16
   2',3'-Cyclic UMP + H2O -> 3'-UMP + H+  (cytosol)
   Genes: WP_066549421.1

38. 5-Methylcytosine aminohydrolase, EC 3.5.4.1
   5-Methylcytosine + H2O + H+ -> Thymine + NH3  (cytosol)
   Genes: WP_066544700.1

39. P1,P4-bis(5'-uridyl)-tetraphosphate uridylohydrolase, EC 3.6.1.17
   UppppU + H2O -> UTP + H+ + UMP  (cytosol)
   Genes: WP_066549871.1 or WP_066545043.1

40. UTP:L-glutamine amido-ligase (ADP-forming), EC 6.3.4.2
   H2O + ATP + L-Glutamine + UTP -> ADP + Phosphate + L-Glutamate + CTP + 2 H+  (cytosol)
   Genes: WP_066548223.1

41. UTP:ammonia ligase(ADP-forming), EC 6.3.4.2
   ATP + NH3 + UTP -> ADP + Phosphate + CTP + 2 H+  (cytosol)
   Genes: WP_066548223.1

42. hydrogen-carbonate:L-glutamine amido-ligase (ADP-forming, carbamate-phosphorylating), EC 6.3.5.5
   H2O + 2 ATP + L-Glutamine + H2CO3 -> 2 ADP + Phosphate + L-Glutamate + 2 H+ + Carbamoylphosphate  (cytosol)
   Genes: WP_066546431.1 and WP_066546429.1

43. Carbamoyl-phosphate:L-aspartate carbamoyltransferase, EC 2.1.3.2
   L-Aspartate + Carbamoylphosphate -> Phosphate + H+ + N-Carbamoyl-L-aspartate  (cytosol)
   Genes: WP_066547976.1 or WP_066547979.1

44. (S)-dihydroorotate:NAD+ oxidoreductase, EC 1.3.1.14, 1.3.3.2
   NAD + S-Dihydroorotate <-> NADH + H+ + Orotate  (cytosol)
   Genes: WP_066549575.1 or WP_066549573.1

45. Orotidine-5'-phosphate:diphosphate phospho-alpha-D-ribosyl-transferase, EC 2.4.2.10
   Orotate + PRPP -> PPi + H+ + Orotidylic acid  (cytosol)
   Genes: WP_066549850.1

46. orotidine-5'-phosphate carboxy-lyase (UMP-forming), EC 4.1.1.23
   Orotidylic acid + H+ -> UMP + CO2  (cytosol)
   Genes: WP_066549579.1

47. 5,6-Dihydrouracil amidohydrolase, EC 3.5.2.2
   Hydrouracil + H2O -> 3-Ureidopropanoate + H+  (cytosol)
   Genes: WP_066545335.1

48. 5,6-Dihydrothymine amidohydrolase, EC 3.5.2.2
   Dihydrothymine + H2O -> 3-Ureidoisobutyrate + H+  (cytosol)
   Genes: WP_066545335.1

49. ATP:UDP phosphotransferase, EC 2.7.4.6
   ATP + UDP -> ADP + UTP  (cytosol)